One subsystem of Path2Models BMID000000141604, a genome-scale metabolic model of Salinispora tropica (strain ATCC BAA-916 / DSM 44818 / CNB-440): 5 reactions and 6 genes.
The model assigns no subsystems; reactions are grouped by the KEGG pathway of their KEGG reaction, so a group may be only a fragment of its pathway. Arrows are two-way because the pipeline did not curate directions.

1. dTDPglucose 4,6-hydro-lyase, EC 4.2.1.46
   H2O + dTDP-4-dehydro-6-deoxy-alpha-D-glucose <-> dTDP-alpha-D-glucose  (intracellular)
   Genes: rfbB or rfbB or MetaCyc_GI49_2256_MONOMER or MetaCyc_GI49_2280_MONOMER

2. 4-hydroxyphenylpyruvate:oxygen oxidoreductase (decarboxylating), EC 1.13.11.46
   CO(2) + (S)-4-hydroxymandelate <-> 3-(4-hydroxyphenyl)pyruvate + dioxygen  (intracellular)
   Genes: hppD

3. R06626
   L-4-hydroxyphenylglycine + 3-(4-hydroxyphenyl)pyruvate <-> 4-hydroxyphenylglyoxylate + L-tyrosine zwitterion  (intracellular)
   Genes: STROP_RS12465

4. R06633
   (S)-4-hydroxymandelate + flavin mononucleotide <-> FMNH2 + 4-hydroxyphenylglyoxylate  (intracellular)
   Genes: STROP_RS12470

5. R06634
   pyridoxamine 5'-phosphate(1-) + 3,5-Dihydroxyphenylglyoxylate <-> pyridoxal 5'-phosphate + 3,5-Dihydroxy-phenylglycine  (intracellular)
   Genes: STROP_RS12465

Genes: rfbB, MetaCyc_GI49_2256_MONOMER, MetaCyc_GI49_2280_MONOMER, hppD, STROP_RS12470, STROP_RS12465

Subsystem: Biosynthesis of vancomycin group antibiotics